One subsystem of blankName (saracardoso/Metabolic_Models), a genome-scale metabolic model of Homo sapiens: 112 reactions and 8 genes.

reaction | equation | compartment | EC | gene rule | PMID
MAR00161 | CoA + O-butanoylcarnitine => butyryl-CoA + L-carnitine | mitochondria | 2.3.1.7 | CRAT or CPT2 | 12133002, 4475632, 5810070 Closed in the default model.
MAR00162 | L-carnitine [mitochondria] + L-octanoylcarnitine [cytosol] => L-carnitine [cytosol] + L-octanoylcarnitine [mitochondria] | several | - | SLC25A20 | 14598172, 18406340, 6361812, 8132483, 1735445, 1988962, 2351134, 2355017, 7892212 Closed in the default model.
MAR00160 | L-carnitine [cytosol] + O-butanoylcarnitine [mitochondria] => L-carnitine [mitochondria] + O-butanoylcarnitine [cytosol] | several | - | SLC25A20 | 14598172, 18406340, 6361812, 8132483, 1735445, 1988962, 2351134, 2355017, 7892212 Closed in the default model.
MAR02592 | L-carnitine [mitochondria] + O-acetylcarnitine [cytosol] => L-carnitine [cytosol] + O-acetylcarnitine [mitochondria] | several | - | SLC25A20 or SLC25A29 | 14598172, 18406340, 6361812, 8132483, 1735445, 1988962, 2351134, 2355017, 7892212 Closed in the default model.
MAR02596 | L-carnitine [cytosol] + O-propanoylcarnitine [mitochondria] => L-carnitine [mitochondria] + O-propanoylcarnitine [cytosol] | several | - | SLC25A20 or SLC25A29 | 14598172, 18406340, 6361812, 8132483, 1735445, 1988962, 2351134, 2355017, 7892212 Closed in the default model.
MAR02598 | CoA + O-propanoylcarnitine <=> L-carnitine + propanoyl-CoA | mitochondria | 2.3.1.7 | CRAT or CPT2 | 12133002, 4475632, 5810070
MAR02600 | L-carnitine [mitochondria] + malonyl-carnitin [cytosol] => L-carnitine [cytosol] + malonyl-carnitin [mitochondria] | several | - | SLC22A9 or SLC22A1 or SLC25A20 or SLC25A29 or SLC22A4 | 14598172, 18406340, 6361812, 8132483, 1735445, 1988962, 2351134, 2355017, 7892212 Closed in the default model.
MAR02603 | dodecanoylcarnitine [mitochondria] + L-carnitine [cytosol] <=> dodecanoylcarnitine [cytosol] + L-carnitine [mitochondria] | several | - | SLC22A9 or SLC22A1 or SLC25A20 or SLC25A29 or SLC22A4 | -
MAR02604 | CoA + dodecanoylcarnitine <=> lauroyl-CoA + L-carnitine | mitochondria | 2.3.1.7 | CRAT or CPT2 | -
MAR02613 | (9E)-tetradecenoyl-CoA + L-carnitine => CoA + tetradecenoylcarnitine(5) | mitochondria | 2.3.1.7 | CRAT or CPT2 | - Closed in the default model.
MAR02612 | L-carnitine [cytosol] + tetradecenoylcarnitine(5) [mitochondria] => L-carnitine [mitochondria] + tetradecenoylcarnitine(5) [cytosol] | several | - | SLC22A9 or SLC22A1 or SLC25A20 or SLC25A29 or SLC22A4 | - Closed in the default model.
MAR02618 | (7Z)-tetradecenoyl-CoA + L-carnitine => CoA + tetradecenoylcarnitine(7) | mitochondria | 2.3.1.7 | CRAT or CPT2 | - Closed in the default model.
MAR02616 | L-carnitine [cytosol] + tetradecenoylcarnitine(7) [mitochondria] => L-carnitine [mitochondria] + tetradecenoylcarnitine(7) [cytosol] | several | - | SLC22A9 or SLC22A1 or SLC25A20 or SLC25A29 or SLC22A4 | - Closed in the default model.
MAR02622 | 5-tetradecenoyl-CoA + L-carnitine => CoA + tetradecenoylcarnitine(9) | mitochondria | 2.3.1.7 | CRAT or CPT2 | - Closed in the default model.
MAR02621 | L-carnitine [cytosol] + tetradecenoylcarnitine(9) [mitochondria] => L-carnitine [mitochondria] + tetradecenoylcarnitine(9) [cytosol] | several | - | SLC22A9 or SLC22A1 or SLC25A20 or SLC25A29 or SLC22A4 | - Closed in the default model.
MAR02624 | L-carnitine [cytosol] + pentadecanoylcarnitine [mitochondria] <=> L-carnitine [mitochondria] + pentadecanoylcarnitine [cytosol] | several | - | SLC22A9 or SLC22A1 or SLC25A20 or SLC25A29 or SLC22A4 | -
MAR02625 | CoA + pentadecanoylcarnitine <=> L-carnitine + pentadecanoyl-CoA | mitochondria | 2.3.1.7 | CRAT or CPT2 | -
MAR02629 | L-carnitine [cytosol] + L-palmitoylcarnitine [mitochondria] <=> L-carnitine [mitochondria] + L-palmitoylcarnitine [cytosol] | several | - | SLC22A9 or SLC22A1 or SLC25A20 or SLC25A29 or SLC22A4 | 14598172, 18406340, 6361812, 8132483, 1735445, 1988962, 2351134, 2355017, 7892212, 9399886
MAR02630 | CoA + L-palmitoylcarnitine <=> L-carnitine + palmitoyl-CoA | mitochondria | 2.3.1.7 | CRAT or CPT2 | 1735445, 1988962, 2355017, 6361812, 7892212, 7711730
MAR02634 | hexadecenoylcarnitine(9) [mitochondria] + L-carnitine [cytosol] <=> hexadecenoylcarnitine(9) [cytosol] + L-carnitine [mitochondria] | several | - | SLC22A9 or SLC22A1 or SLC25A20 or SLC25A29 or SLC22A4 | -
MAR02635 | 7-hexadecenoyl-CoA + L-carnitine => CoA + hexadecenoylcarnitine(9) | mitochondria | 2.3.1.7 | CRAT or CPT2 | - Closed in the default model.
MAR02644 | heptadecanoylcarnitine [mitochondria] + L-carnitine [cytosol] <=> heptadecanoylcarnitine [cytosol] + L-carnitine [mitochondria] | several | - | SLC22A9 or SLC22A1 or SLC25A20 or SLC25A29 or SLC22A4 | -
MAR02646 | CoA + heptadecanoylcarnitine <=> heptadecanoyl-CoA + L-carnitine | mitochondria | 2.3.1.7 | CRAT or CPT2 | -
MAR02650 | (10Z)-heptadecenoyl-CoA + L-carnitine => CoA + heptadecenoylcarnitine(7) | mitochondria | 2.3.1.7 | CRAT or CPT2 | - Closed in the default model.
MAR02649 | heptadecenoylcarnitine(7) [mitochondria] + L-carnitine [cytosol] => heptadecenoylcarnitine(7) [cytosol] + L-carnitine [mitochondria] | several | - | SLC22A9 or SLC22A1 or SLC25A20 or SLC25A29 or SLC22A4 | - Closed in the default model.
MAR02653 | 9-heptadecenoyl-CoA + L-carnitine => CoA + heptadecenoylcarnitine(8) | mitochondria | 2.3.1.7 | CRAT or CPT2 | - Closed in the default model.
MAR02652 | heptadecenoylcarnitine(8) [mitochondria] + L-carnitine [cytosol] => heptadecenoylcarnitine(8) [cytosol] + L-carnitine [mitochondria] | several | - | SLC22A9 or SLC22A1 or SLC25A20 or SLC25A29 or SLC22A4 | - Closed in the default model.
MAR02659 | (13Z)-octadecenoyl-CoA + L-carnitine => CoA + octadecenoylcarnitine(5) | mitochondria | 2.3.1.7 | CRAT or CPT2 | - Closed in the default model.
MAR02658 | L-carnitine [cytosol] + octadecenoylcarnitine(5) [mitochondria] => L-carnitine [mitochondria] + octadecenoylcarnitine(5) [cytosol] | several | - | SLC22A9 or SLC22A1 or SLC25A20 or SLC25A29 or SLC22A4 | - Closed in the default model.
MAR02667 | (9E)-octadecenoylcarnitine [cytosol] + L-carnitine [mitochondria] <=> (9E)-octadecenoylcarnitine [mitochondria] + L-carnitine [cytosol] | several | - | SLC22A9 or SLC22A1 or SLC25A20 or SLC25A29 or SLC22A4 | -
MAR02606 | L-carnitine [cytosol] + tridecanoylcarnitine [mitochondria] => L-carnitine [mitochondria] + tridecanoylcarnitine [cytosol] | several | - | SLC22A9 or SLC22A1 or SLC25A20 or SLC25A29 or SLC22A4 | - Closed in the default model.
MAR02668 | (9E)-octadecenoyl-CoA + L-carnitine => (9E)-octadecenoylcarnitine + CoA | mitochondria | 2.3.1.7 | CRAT or CPT2 | - Closed in the default model.
MAR02671 | (7Z)-octadecenoyl-CoA + L-carnitine => CoA + octadecenoylcarnitine(11) | mitochondria | 2.3.1.7 | CRAT or CPT2 | - Closed in the default model.
MAR02670 | L-carnitine [cytosol] + octadecenoylcarnitine(11) [mitochondria] => L-carnitine [mitochondria] + octadecenoylcarnitine(11) [cytosol] | several | - | SLC22A9 or SLC22A1 or SLC25A20 or SLC25A29 or SLC22A4 | - Closed in the default model.
MAR02673 | (6Z,9Z)-octadecadienoylcarnitine [cytosol] + L-carnitine [mitochondria] <=> (6Z,9Z)-octadecadienoylcarnitine [mitochondria] + L-carnitine [cytosol] | several | - | SLC22A9 or SLC22A1 or SLC25A20 or SLC25A29 or SLC22A4 | -
MAR02674 | (6Z,9Z)-octadecadienoyl-CoA + L-carnitine <=> (6Z,9Z)-octadecadienoylcarnitine + CoA | mitochondria | 2.3.1.7 | CRAT or CPT2 | -
MAR02609 | L-carnitine [cytosol] + tetradecanoylcarnitine [mitochondria] => L-carnitine [mitochondria] + tetradecanoylcarnitine [cytosol] | several | - | SLC22A9 or SLC22A1 or SLC25A20 or SLC25A29 or SLC22A4 | - Closed in the default model.
MAR02682 | eicosenoylcarnitine(7) [mitochondria] + L-carnitine [cytosol] <=> eicosenoylcarnitine(7) [cytosol] + L-carnitine [mitochondria] | several | - | SLC22A9 or SLC22A1 or SLC25A20 or SLC25A29 or SLC22A4 | -
MAR02683 | (13Z)-eicosenoyl-CoA + L-carnitine <=> CoA + eicosenoylcarnitine(7) | mitochondria | 2.3.1.7 | CRAT or CPT2 | -
MAR02686 | (11Z)-eicosenoyl-CoA + L-carnitine => CoA + eicosenoylcarnitine(9) | mitochondria | 2.3.1.7 | CRAT or CPT2 | - Closed in the default model.
MAR02685 | eicosenoylcarnitine(9) [mitochondria] + L-carnitine [cytosol] => eicosenoylcarnitine(9) [cytosol] + L-carnitine [mitochondria] | several | - | SLC22A9 or SLC22A1 or SLC25A20 or SLC25A29 or SLC22A4 | - Closed in the default model.
MAR02689 | 9-eicosenoyl-CoA + L-carnitine => CoA + eicosenoylcarnitine(11) | mitochondria | 2.3.1.7 | CRAT or CPT2 | - Closed in the default model.
MAR02688 | eicosenoylcarnitine(11) [mitochondria] + L-carnitine [cytosol] => eicosenoylcarnitine(11) [cytosol] + L-carnitine [mitochondria] | several | - | SLC22A9 or SLC22A1 or SLC25A20 or SLC25A29 or SLC22A4 | - Closed in the default model.
MAR02691 | (8Z,11Z)-eicosadienoylcarnitine [cytosol] + L-carnitine [mitochondria] => (8Z,11Z)-eicosadienoylcarnitine [mitochondria] + L-carnitine [cytosol] | several | - | SLC22A9 or SLC22A1 or SLC25A20 or SLC25A29 or SLC22A4 | - Closed in the default model.
MAR02638 | L-carnitine [cytosol] + palmitoleoyl-carnitine [mitochondria] => L-carnitine [mitochondria] + palmitoleoyl-carnitine [cytosol] | several | - | SLC22A9 or SLC22A1 or SLC25A20 or SLC25A29 or SLC22A4 | 14598172, 18406340, 6361812, 8132483, 1735445, 1988962, 2351134, 2355017, 7892212 Closed in the default model.
MAR02692 | (8Z,11Z)-eicosadienoyl-CoA + L-carnitine => (8Z,11Z)-eicosadienoylcarnitine + CoA | mitochondria | 2.3.1.7 | CRAT or CPT2 | - Closed in the default model.
MAR02695 | (5Z,8Z,11Z)-eicosatrienoylcarnitine [cytosol] + L-carnitine [mitochondria] => (5Z,8Z,11Z)-eicosatrienoylcarnitine [mitochondria] + L-carnitine [cytosol] | several | - | SLC22A9 or SLC22A1 or SLC25A20 or SLC25A29 or SLC22A4 | - Closed in the default model.
MAR02655 | L-carnitine [cytosol] + stearoylcarnitine [mitochondria] => L-carnitine [mitochondria] + stearoylcarnitine [cytosol] | several | - | SLC22A9 or SLC22A1 or SLC25A20 or SLC25A29 or SLC22A4 | - Closed in the default model.
MAR02697 | (5Z,8Z,11Z)-eicosatrienoyl-CoA + L-carnitine => (5Z,8Z,11Z)-eicosatrienoylcarnitine + CoA | mitochondria | 2.3.1.7 | CRAT or CPT2 | - Closed in the default model.
MAR02700 | heneicosanoylcarnitine [mitochondria] + L-carnitine [cytosol] <=> heneicosanoylcarnitine [cytosol] + L-carnitine [mitochondria] | several | - | SLC22A9 or SLC22A1 or SLC25A20 or SLC25A29 or SLC22A4 | -
MAR02701 | CoA + heneicosanoylcarnitine <=> heneicosanoyl-CoA + L-carnitine | mitochondria | 2.3.1.7 | CRAT or CPT2 | -
MAR02703 | docosanoylcarnitine [mitochondria] + L-carnitine [cytosol] <=> docosanoylcarnitine [cytosol] + L-carnitine [mitochondria] | several | - | SLC22A9 or SLC22A1 or SLC25A20 or SLC25A29 or SLC22A4 | -
MAR02704 | CoA + docosanoylcarnitine <=> docosanoyl-CoA + L-carnitine | mitochondria | 2.3.1.7 | CRAT or CPT2 | -
MAR02706 | docosenoylcarnitine [mitochondria] + L-carnitine [cytosol] <=> docosenoylcarnitine [cytosol] + L-carnitine [mitochondria] | several | - | SLC22A9 or SLC22A1 or SLC25A20 or SLC25A29 or SLC22A4 | -
MAR02707 | (13Z)-docosenoyl-CoA + L-carnitine <=> CoA + docosenoylcarnitine | mitochondria | 2.3.1.7 | CRAT or CPT2 | -
MAR02710 | (11Z)-docosenoyl-CoA + L-carnitine => CoA + docosenoylcarnitine(11) | mitochondria | 2.3.1.7 | CRAT or CPT2 | - Closed in the default model.
MAR02709 | docosenoylcarnitine(11) [mitochondria] + L-carnitine [cytosol] => docosenoylcarnitine(11) [cytosol] + L-carnitine [mitochondria] | several | - | SLC22A9 or SLC22A1 or SLC25A20 or SLC25A29 or SLC22A4 | - Closed in the default model.
MAR02712 | L-carnitine [cytosol] + octadecatrienoylcarnitine [mitochondria] <=> L-carnitine [mitochondria] + octadecatrienoylcarnitine [cytosol] | several | - | SLC22A9 or SLC22A1 or SLC25A20 or SLC25A29 or SLC22A4 | -
MAR02713 | CoA + octadecatrienoylcarnitine <=> L-carnitine + linolenoyl-CoA | mitochondria | 2.3.1.7 | CRAT or CPT2 | -
MAR02715 | (6Z,9Z,12Z,15Z)-octadecatetraenoylcarnitine [cytosol] + L-carnitine [mitochondria] <=> (6Z,9Z,12Z,15Z)-octadecatetraenoylcarnitine [mitochondria] + L-carnitine [cytosol] | several | - | SLC22A9 or SLC22A1 or SLC25A20 or SLC25A29 or SLC22A4 | -
MAR02716 | (6Z,9Z,12Z,15Z)-octadecatetraenoyl-CoA + L-carnitine <=> (6Z,9Z,12Z,15Z)-octadecatetraenoylcarnitine + CoA | mitochondria | 2.3.1.7 | CRAT or CPT2 | -
MAR02661 | L-carnitine [cytosol] + octadecenoylcarnitine(7) [mitochondria] => L-carnitine [mitochondria] + octadecenoylcarnitine(7) [cytosol] | several | - | SLC22A9 or SLC22A1 or SLC25A20 or SLC25A29 or SLC22A4 | - Closed in the default model.
MAR02718 | (8Z,11Z,14Z,17Z)-eicosatetraenoylcarnitine [cytosol] + L-carnitine [mitochondria] => (8Z,11Z,14Z,17Z)-eicosatetraenoylcarnitine [mitochondria] + L-carnitine [cytosol] | several | - | SLC22A9 or SLC22A1 or SLC25A20 or SLC25A29 or SLC22A4 | - Closed in the default model.
MAR02664 | L-carnitine [cytosol] + L-oleoylcarnitine [mitochondria] => L-carnitine [mitochondria] + L-oleoylcarnitine [cytosol] | several | - | SLC22A9 or SLC22A1 or SLC25A20 or SLC25A29 or SLC22A4 | 14598172, 18406340, 6361812, 8132483, 1735445, 1988962, 2351134, 2355017, 7892212 Closed in the default model.
MAR02719 | (8Z,11Z,14Z,17Z)-eicosatetraenoyl-CoA + L-carnitine => (8Z,11Z,14Z,17Z)-eicosatetraenoylcarnitine + CoA | mitochondria | 2.3.1.7 | CRAT or CPT2 | - Closed in the default model.
MAR02722 | (5Z,8Z,11Z,14Z,17Z)-eicosapentaenoylcarnitine [cytosol] + L-carnitine [mitochondria] => (5Z,8Z,11Z,14Z,17Z)-eicosapentaenoylcarnitine [mitochondria] + L-carnitine [cytosol] | several | - | SLC22A9 or SLC22A1 or SLC25A20 or SLC25A29 or SLC22A4 | - Closed in the default model.
MAR02676 | L-carnitine [cytosol] + nonadecanoylcarnitine [mitochondria] => L-carnitine [mitochondria] + nonadecanoylcarnitine [cytosol] | several | - | SLC22A9 or SLC22A1 or SLC25A20 or SLC25A29 or SLC22A4 | - Closed in the default model.
MAR02724 | (5Z,8Z,11Z,14Z,17Z)-eicosapentaenoyl-CoA + L-carnitine => (5Z,8Z,11Z,14Z,17Z)-eicosapentaenoylcarnitine + CoA | mitochondria | 2.3.1.7 | CRAT or CPT2 | - Closed in the default model.
MAR02727 | (7Z,10Z,13Z,16Z,19Z)-docosapentaenoylcarnitine [cytosol] + L-carnitine [mitochondria] => (7Z,10Z,13Z,16Z,19Z)-docosapentaenoylcarnitine [mitochondria] + L-carnitine [cytosol] | several | - | SLC22A9 or SLC22A1 or SLC25A20 or SLC25A29 or SLC22A4 | - Closed in the default model.
MAR02679 | eicosanoylcarnitine [mitochondria] + L-carnitine [cytosol] => eicosanoylcarnitine [cytosol] + L-carnitine [mitochondria] | several | - | SLC22A9 or SLC22A1 or SLC25A20 or SLC25A29 or SLC22A4 | - Closed in the default model.
MAR02729 | (7Z,10Z,13Z,16Z,19Z)-docosapentaenoyl-CoA + L-carnitine => (7Z,10Z,13Z,16Z,19Z)-docosapentaenoylcarnitine + CoA | mitochondria | 2.3.1.7 | CRAT or CPT2 | - Closed in the default model.
MAR02731 | docosahexaenoylcarnitine [mitochondria] + L-carnitine [cytosol] <=> docosahexaenoylcarnitine [cytosol] + L-carnitine [mitochondria] | several | - | SLC22A9 or SLC22A1 or SLC25A20 or SLC25A29 or SLC22A4 | -
MAR02732 | (4Z,7Z,10Z,13Z,16Z,19Z)-docosahexaenoyl-CoA + L-carnitine <=> CoA + docosahexaenoylcarnitine | mitochondria | 2.3.1.7 | CRAT or CPT2 | -
MAR02734 | (11Z,14Z,17Z)-eicosatrienoylcarnitine [cytosol] + L-carnitine [mitochondria] => (11Z,14Z,17Z)-eicosatrienoylcarnitine [mitochondria] + L-carnitine [cytosol] | several | - | SLC22A9 or SLC22A1 or SLC25A20 or SLC25A29 or SLC22A4 | - Closed in the default model.
MAR02744 | L-carnitine [cytosol] + linoleic-carnitine [mitochondria] <=> L-carnitine [mitochondria] + linoleic-carnitine [cytosol] | several | - | SLC22A9 or SLC22A1 or SLC25A20 or SLC25A29 or SLC22A4 | -
MAR02735 | (11Z,14Z,17Z)-eicosatrienoyl-CoA + L-carnitine => (11Z,14Z,17Z)-eicosatrienoylcarnitine + CoA | mitochondria | 2.3.1.7 | CRAT or CPT2 | - Closed in the default model.
MAR02737 | 13,16,19-docosatrienoylcarnitine [cytosol] + L-carnitine [mitochondria] => 13,16,19-docosatrienoylcarnitine [mitochondria] + L-carnitine [cytosol] | several | - | SLC22A9 or SLC22A1 or SLC25A20 or SLC25A29 or SLC22A4 | - Closed in the default model.
MAR02748 | gamma-linolenoylcarnitine [mitochondria] + L-carnitine [cytosol] <=> gamma-linolenoylcarnitine [cytosol] + L-carnitine [mitochondria] | several | - | SLC22A9 or SLC22A1 or SLC25A20 or SLC25A29 or SLC22A4 | -
MAR02738 | 13,16,19-docosatrienoyl-CoA + L-carnitine => 13,16,19-docosatrienoylcarnitine + CoA | mitochondria | 2.3.1.7 | CRAT or CPT2 | - Closed in the default model.
MAR02740 | 10,13,16,19-docosatetraenoylcarnitine [cytosol] + L-carnitine [mitochondria] => 10,13,16,19-docosatetraenoylcarnitine [mitochondria] + L-carnitine [cytosol] | several | - | SLC22A9 or SLC22A1 or SLC25A20 or SLC25A29 or SLC22A4 | - Closed in the default model.
MAR02753 | eicosatrienoylcarnitine [mitochondria] + L-carnitine [cytosol] => eicosatrienoylcarnitine [cytosol] + L-carnitine [mitochondria] | several | - | SLC22A9 or SLC22A1 or SLC25A20 or SLC25A29 or SLC22A4 | - Closed in the default model.
MAR02741 | 10,13,16,19-docosatetraenoyl-CoA + L-carnitine => 10,13,16,19-docosatetraenoylcarnitine + CoA | mitochondria | 2.3.1.7 | CRAT or CPT2 | - Closed in the default model.
MAR02750 | CoA + gamma-linolenoylcarnitine <=> gamma-linolenoyl-CoA + L-carnitine | mitochondria | 2.3.1.7 | CRAT or CPT2 | -
MAR02761 | (7Z,10Z,13Z,16Z)-docosatetraenoyl-CoA + L-carnitine => CoA + ocosatetraenoylcarnitine | mitochondria | 2.3.1.7 | CRAT or CPT2 | - Closed in the default model.
MAR02760 | L-carnitine [cytosol] + ocosatetraenoylcarnitine [mitochondria] => L-carnitine [mitochondria] + ocosatetraenoylcarnitine [cytosol] | several | - | SLC22A9 or SLC22A1 or SLC25A20 or SLC25A29 or SLC22A4 | - Closed in the default model.
MAR02764 | (4Z,7Z,10Z,13Z,16Z)-docosapentaenoylcarnitine [cytosol] + L-carnitine [mitochondria] <=> (4Z,7Z,10Z,13Z,16Z)-docosapentaenoylcarnitine [mitochondria] + L-carnitine [cytosol] | several | - | SLC22A9 or SLC22A1 or SLC25A20 or SLC25A29 or SLC22A4 | -
MAR02766 | (4Z,7Z,10Z,13Z,16Z)-docosapentaenoyl-CoA + L-carnitine <=> (4Z,7Z,10Z,13Z,16Z)-docosapentaenoylcarnitine + CoA | mitochondria | 2.3.1.7 | CRAT or CPT2 | -
MAR02757 | arachidonyl-carnitine [mitochondria] + L-carnitine [cytosol] => arachidonyl-carnitine [cytosol] + L-carnitine [mitochondria] | several | - | SLC22A9 or SLC22A1 or SLC25A20 or SLC25A29 or SLC22A4 | - Closed in the default model.
MAR02770 | (11Z,14Z)-eicosadienoyl-CoA + L-carnitine => CoA + eicosadienoylcarnitine | mitochondria | 2.3.1.7 | CRAT or CPT2 | - Closed in the default model.
MAR02769 | eicosadienoylcarnitine [mitochondria] + L-carnitine [cytosol] => eicosadienoylcarnitine [cytosol] + L-carnitine [mitochondria] | several | - | SLC22A9 or SLC22A1 or SLC25A20 or SLC25A29 or SLC22A4 | - Closed in the default model.
MAR02772 | (13Z,16Z)-docosadienoylcarnitine [cytosol] + L-carnitine [mitochondria] => (13Z,16Z)-docosadienoylcarnitine [mitochondria] + L-carnitine [cytosol] | several | - | SLC22A9 or SLC22A1 or SLC25A20 or SLC25A29 or SLC22A4 | - Closed in the default model.
MAR02773 | (13Z,16Z)-docosadienoyl-CoA + L-carnitine => (13Z,16Z)-docosadienoylcarnitine + CoA + H+ | mitochondria | 2.3.1.7 | CRAT or CPT2 | - Closed in the default model.
MAR02775 | 10,13,16-docosatrienoylcarnitine [cytosol] + L-carnitine [mitochondria] => 10,13,16-docosatrienoylcarnitine [mitochondria] + L-carnitine [cytosol] | several | - | SLC22A9 or SLC22A1 or SLC25A20 or SLC25A29 or SLC22A4 | - Closed in the default model.
MAR02776 | 10,13,16-docosatrienoyl-CoA + L-carnitine => 10,13,16-docosatrienoylcarnitine + CoA | mitochondria | 2.3.1.7 | CRAT or CPT2 | - Closed in the default model.
MAR03519 | 4(R),8-dimethyl-nonanoyl-CoA + L-carnitine <=> 4,8-dimethylnonanoylcarnitine + CoA | mitochondria | - | - | -
MAR03520 | 4,8-dimethylnonanoylcarnitine [cytosol] + L-carnitine [mitochondria] => 4,8-dimethylnonanoylcarnitine [mitochondria] + L-carnitine [cytosol] | several | - | - | - Closed in the default model.
MAR08417 | 2(S),6-dimethyl-heptanoyl-CoA + L-carnitine => 2,6-dimethylheptanoyl-carnitine + CoA | mitochondria | - | - | - Closed in the default model.
MAR08418 | 2,6-dimethylheptanoyl-carnitine [cytosol] + L-carnitine [mitochondria] => 2,6-dimethylheptanoyl-carnitine [mitochondria] + L-carnitine [cytosol] | several | - | - | - Closed in the default model.
MAR02601 | CoA + malonyl-carnitin => L-carnitine + malonyl-CoA | mitochondria | 2.3.1.7 | CRAT or CPT2 | 1735445, 1988962, 2355017, 6361812, 7892212 Closed in the default model.
MAR02593 | CoA + O-acetylcarnitine => acetyl-CoA + L-carnitine | mitochondria | 2.3.1.7 | CRAT or CPT2 | 14598172, 2351134, 6361812, 8132483 Closed in the default model.
MAR00163 | CoA + L-octanoylcarnitine => L-carnitine + octanoyl-CoA | mitochondria | 2.3.1.137 | CROT | 1735445, 1988962, 2355017, 6361812, 7892212 Closed in the default model.
MAR02607 | CoA + tridecanoylcarnitine => L-carnitine + tridecanoyl-CoA | mitochondria | 2.3.1.7 | CRAT or CPT2 | - Closed in the default model.
MAR02610 | CoA + tetradecanoylcarnitine => L-carnitine + myristoyl-CoA | mitochondria | 2.3.1.7 | CRAT or CPT2 | - Closed in the default model.
MAR02640 | CoA + palmitoleoyl-carnitine => L-carnitine + palmitoleoyl-CoA | mitochondria | 2.3.1.7 | CRAT or CPT2 | 1735445, 1988962, 2355017, 6361812, 7892212 Closed in the default model.
MAR02656 | CoA + stearoylcarnitine => L-carnitine + stearoyl-CoA | mitochondria | 2.3.1.7 | CRAT or CPT2 | - Closed in the default model.
MAR02662 | CoA + octadecenoylcarnitine(7) => cis-vaccenoyl-CoA + L-carnitine | mitochondria | 2.3.1.7 | CRAT or CPT2 | - Closed in the default model.
MAR02665 | CoA + L-oleoylcarnitine => L-carnitine + oleoyl-CoA | mitochondria | 2.3.1.7 | CRAT or CPT2 | 1735445, 1988962, 2355017, 6361812, 7892212 Closed in the default model.
MAR02677 | CoA + nonadecanoylcarnitine => L-carnitine + nonadecanoyl-CoA | mitochondria | 2.3.1.7 | CRAT or CPT2 | - Closed in the default model.
MAR02680 | CoA + eicosanoylcarnitine => eicosanoyl-CoA + L-carnitine | mitochondria | 2.3.1.7 | CRAT or CPT2 | - Closed in the default model.
MAR02745 | CoA + linoleic-carnitine => L-carnitine + linoleoyl-CoA | mitochondria | 2.3.1.7 | CRAT or CPT2 | -
MAR02754 | CoA + eicosatrienoylcarnitine => dihomo-gamma-linolenoyl-CoA + L-carnitine | mitochondria | 2.3.1.7 | CRAT or CPT2 | - Closed in the default model.
MAR02758 | arachidonyl-carnitine + CoA => arachidonyl-CoA + L-carnitine | mitochondria | 2.3.1.7 | CRAT or CPT2 | - Closed in the default model.

Genes: SLC25A20, CRAT, CPT2, CROT, SLC25A29, SLC22A9, SLC22A1, SLC22A4

Subsystem: Carnitine shuttle (mitochondrial)